glu_ana (SBRG/MetPath): Glycine and Serine Metabolism
Organism: Escherichia coli str. K-12 substr. MG1655
14 reactions and 15 genes.

- Nicotinamide adenine dinucleotide phosphate + D-Serine ⇌ 2-Aminomalonate semialdehyde + H+ + Nicotinamide adenine dinucleotide phosphate - reduced in the cytosol. D-serine dehydrogenase, encoded by ydfG.
- Nicotinamide adenine dinucleotide phosphate + L-Serine ⇌ 2-Aminomalonate semialdehyde + H+ + Nicotinamide adenine dinucleotide phosphate - reduced in the cytosol. L-serine dehydrogenase (EC 1.1.1.276), encoded by ydfG.
- ATP + (R)-Glycerate → D-Glycerate 2-phosphate + ADP + H+ in the cytosol. Glycerate kinase (EC 2.7.1.165, 2.7.1.31), encoded by garK.
- N-Methyltryptophan + H2O + O2 → Formaldehyde + Hydrogen peroxide + L-Tryptophan in the cytosol. N-methyltryptophan oxidase (EC 1.5.3.2), encoded by solA.
- 3-Phospho-D-glycerate + Nicotinamide adenine dinucleotide → 3-Phosphohydroxypyruvate + H+ + Nicotinamide adenine dinucleotide - reduced in the cytosol. Phosphoglycerate dehydrogenase (EC 1.1.1.95), encoded by serA.
- 3-Phosphohydroxypyruvate + L-Glutamate → 2-Oxoglutarate + O-Phospho-L-serine in the cytosol. Phosphoserine transaminase (EC 2.6.1.52), encoded by serC.
- H2O + O-Phospho-L-serine → Phosphate + L-Serine in the cytosol. Phosphoserine phosphatase (L-serine) (EC 3.1.3.3), encoded by serB.
- L-Serine + 5,6,7,8-Tetrahydrofolate ⇌ Glycine + H2O + 5,10-Methylenetetrahydrofolate in the cytosol. Glycine hydroxymethyltransferase, reversible (EC 2.1.2.1), encoded by glyA.
- Acetyl-CoA + Glycine ⇌ L-2-Amino-3-oxobutanoate + Coenzyme A in the cytosol. Glycine C-acetyltransferase (EC 2.3.1.29, 2.3.1.37), encoded by kbl.
- L-Serine → Ammonium + Pyruvate in the cytosol. L-serine deaminase (EC 4.3.1.15, 4.3.1.17, 4.3.1.19), encoded by tdcG or sdaA or sdaB or tnaA.
- H2O + O-Phospho-L-serine → Phosphate + L-Serine in the periplasm. Phospho-L-serine phosphatase (periplasmic) (EC 3.1.3.3), encoded by aphA.
- H2O + O2 + Sarcosine → Formaldehyde + Glycine + Hydrogen peroxide in the cytosol. Sarcosine oxidase (EC 1.5.3.1), encoded by solA.
- D-Serine → Ammonium + Pyruvate in the cytosol. D-serine deaminase (EC 4.3.1.18), encoded by dsdA.
- Nicotinamide adenine dinucleotide + L-Threonine → L-2-Amino-3-oxobutanoate + H+ + Nicotinamide adenine dinucleotide - reduced in the cytosol. L-threonine dehydrogenase (EC 1.1.1.103), encoded by tdh.

Genes: ydfG, glyA, kbl, garK, solA, serA, serC, serB, aphA, dsdA, tdcG, sdaA, sdaB, tnaA, tdh